AGORA2 Salmonella enterica subsp enterica serovar Enteritidis str 607307 2: genome-scale metabolic model of Salmonella enterica subsp enterica serovar Enteritidis str 607307 2 (version 2.01)
AGORA2 reconstructs the metabolism of human-associated microbes: drafts from KBase/ModelSEED refined with the DEMETER pipeline (Heinken et al. 2023, PMID 36658342).

The model has 1882 reactions, 1537 metabolites and 944 genes. Metabolites by compartment: cytosol 1161, extracellular space 188, periplasm 188.

Subsystems (reactions, genes):
- Transport, periplasmatic: 406, 0
- Exchange/demand reaction: 206, 102
- Glycerophospholipid metabolism: 189, 26
- Fatty acid synthesis: 127, 8
- Nucleotide interconversion: 75, 42
- Vitamin B12 metabolism: 36, 28
- Glycolysis/gluconeogenesis: 35, 36
- Cell wall biosynthesis: 35, 23
- Arginine and proline metabolism: 33, 32
- Valine, leucine, and isoleucine metabolism: 31, 32
- Reactions with no subsystem: 31, 17
- Lipopolysaccharide biosynthesis: 30, 24
- Pentose phosphate pathway: 28, 30
- Ubiquinone and other terpenoid-quinone biosynthesis: 24, 18
- Pyruvate metabolism: 24, 33
- Folate metabolism: 23, 19
- Pyrimidine synthesis: 23, 17
- Citric acid cycle: 22, 33
- Methionine and cysteine metabolism: 20, 22
- Starch and sucrose metabolism: 20, 13
- Fructose and mannose metabolism: 19, 20
- Peptide metabolism: 18, 7
- Glycine, serine, alanine, and threonine metabolism: 18, 24
- NAD metabolism: 18, 17
- Biotin metabolism: 17, 9
- Histidine metabolism: 17, 15
- Pentose and glucuronate interconversions: 16, 18
- Aminosugar metabolism: 16, 16
- Lysine metabolism: 15, 12
- Terpenoid backbone biosynthesis: 15, 9
- Tyrosine metabolism: 14, 17
- Vitamin B6 metabolism: 13, 13
- Purine catabolism: 13, 12
- Purine synthesis: 13, 12
- Thiamine metabolism: 13, 14
- Vitamin B2 metabolism: 13, 13
- CoA synthesis: 12, 11
- Pyrimidine catabolism: 12, 8
- Propanoate metabolism: 11, 17
- Drug metabolism: 11, 2
- Phenylalanine metabolism: 11, 21
- Glyoxylate and dicarboxylate metabolism: 11, 20
- Butanoate metabolism: 10, 10
- Fatty acid oxidation: 10, 7
- Alanine and aspartate metabolism: 10, 17
- Glutamate metabolism: 9, 13
- Tryptophan metabolism: 9, 12
- Heme synthesis: 9, 8
- Galactose metabolism: 9, 10
- Glutathione metabolism: 8, 12
- Urea cycle: 7, 10
- Ascorbate and aldarate metabolism: 6, 4
- Sulfur metabolism: 6, 8
- Unassigned: 6, 12
- Others: 5, 6
- Beta-alanine metabolism: 4, 3
- Nucleotide salvage pathway: 4, 4
- Cholesterol metabolism: 4, 3
- Tetrahydrobiopterin metabolism: 3, 2
- Plant polysaccharide degradation: 3, 1
- Inositol phosphate metabolism: 3, 1
- Nitrogen metabolism: 3, 2
- ROS detoxification: 3, 7
- Biosynthesis of siderophore group nonribosomal peptides: 2, 2
- Nucleotide sugar metabolism: 2, 5
- tRNA Charging: 2, 2
- Carbon fixation pathways in prokaryotes: 1, 2
- Phosphonate and phosphinate metabolism: 1, 1
- Aminobenzoate degradation: 1, 2
- Transport, extracellular: 1, 0
- Miscellaneous: 1, 2
- Squalene and cholesterol synthesis: 1, 1
- Aminophosphonate metabolism: 1, 1
- Oxidative phosphorylation: 1, 1
- Lipoate metabolism: 1, 2
- Selenoamino acid metabolism: 1, 1
- Naphthalene degradation: 1, 1